A KEGG organism pathway
Organism: Escherichia coli clone D i2 (Prokaryotes > Bacteria > Enterobacteria > Escherichia)
The steps and any description are KEGG's general ones. This genome's genes are matched to them by orthology.

Reaction sequence 1
1) D-Fructose 6-phosphate <=> D-Mannose 6-phosphate. D-Mannose 6-phosphate <=> D-Fructose 6-phosphate (R00772, EC 5.3.1.8). Catalysed by mannose-6-phosphate isomerase: manA (i02_1825).
2) D-Mannose 6-phosphate <=> D-Mannose 1-phosphate (R01818, EC 5.4.2.8). Catalysed by phosphomannomutase: manB (i02_2357), cpsG (i02_2372).
3) D-Mannose 1-phosphate => GDP-mannose. GTP + D-Mannose 1-phosphate <=> Diphosphate + GDP-mannose (R00885, EC 2.7.7.13). Catalysed by mannose-1-phosphate guanylyltransferase: i02_2358, cpsB (i02_2374).

Reaction sequence 2
1) GDP-mannose => GDP-4-dehydro-6-deoxy-D-mannose. GDP-mannose <=> GDP-4-dehydro-6-deoxy-D-mannose + H2O (R00888, EC 4.2.1.47). Catalysed by GDPmannose 4,6-dehydratase: gmd (i02_2378).
2) GDP-4-dehydro-6-deoxy-D-mannose => GDP-L-fucose. GDP-L-fucose + NADP+ <=> GDP-4-dehydro-6-deoxy-D-mannose + NADPH + H+ (R05692, EC 1.1.1.271). Catalysed by GDP-L-fucose synthase: wcaG (i02_2377).

Further reactions
* D-Fructose => D-Fructose 6-phosphate. ATP + D-Fructose <=> ADP + D-Fructose 6-phosphate (R00760, EC 2.7.1.4). Catalysed by fructokinase: i02_0485, i02_4144.
* D-Fructose 6-phosphate => D-Fructose 1,6-bisphosphate. ATP + D-Fructose 6-phosphate <=> ADP + D-Fructose 1,6-bisphosphate (R00756, EC 2.7.1.11). Catalysed by 6-phosphofructokinase 1: pfkA (i02_4461); 6-phosphofructokinase 2: pfkB (i02_1943).
* D-Fructose 1,6-bisphosphate => D-Fructose 6-phosphate. D-Fructose 1,6-bisphosphate + H2O <=> D-Fructose 6-phosphate + Orthophosphate (R00762, EC 3.1.3.11). Catalysed by fructose-1,6-bisphosphatase II: glpX (i02_4470); fructose-1,6-bisphosphatase I: fbp (i02_4832).
* D-Fructose 1,6-bisphosphate <=> D-Glyceraldehyde 3-phosphate. D-Fructose 1,6-bisphosphate <=> Glycerone phosphate + D-Glyceraldehyde 3-phosphate (R01068, EC 4.1.2.13). Catalysed by fructose-bisphosphate aldolase, class II: fba (i02_3224), i02_4145, i02_4146; fructose-bisphosphate aldolase, class I: i02_2423.
* D-Glyceraldehyde 3-phosphate <=> Glycerone phosphate (R01015, EC 5.3.1.1). Catalysed by triosephosphate isomerase (TIM): tpiA (i02_4464).
* D-Fructose 1-phosphate <=> Glycerone phosphate + D-Glyceraldehyde (R02568, EC 4.1.2.13). Catalysed by fructose-bisphosphate aldolase, class II: fba, i02_4145, i02_4146; fructose-bisphosphate aldolase, class I: i02_2423.
* D-Fructose 1-phosphate => D-Fructose 1,6-bisphosphate. ATP + D-Fructose 1-phosphate <=> ADP + D-Fructose 1,6-bisphosphate (R13203, EC 2.7.1.56). Catalysed by 1-phosphofructokinase: fruK (i02_2503).
* D-Fructose => D-Fructose 1-phosphate. Protein N(pi)-phospho-L-histidine + D-Fructose <=> Protein histidine + D-Fructose 1-phosphate (R03232, EC 2.7.1.202). Catalysed by fructose PTS system EIIA component: i02_4149; fructose PTS system EIIB component: i02_4148; fructose PTS system EIIBC or EIIC component: fruA (i02_2502), i02_4147.
* D-Mannose => D-Mannose 6-phosphate. Protein N(pi)-phospho-L-histidine + D-Mannose <=> Protein histidine + D-Mannose 6-phosphate (R02630, EC 2.7.1.191). Catalysed by mannose PTS system EIIAB component: manX (i02_2042); mannose PTS system EIIC component: manY (i02_2043); mannose PTS system EIID component: manZ (i02_2044).
* 2-(alpha-D-Mannosyl)-3-phosphoglycerate => 2-O-(alpha-D-Mannosyl)-D-glycerate. 2-(alpha-D-Mannosyl)-3-phosphoglycerate + H2O <=> 2-O-(alpha-D-Mannosyl)-D-glycerate + Orthophosphate (R05790, EC 3.1.3.70). Catalysed by mannosyl-3-phosphoglycerate phosphatase: yedP (i02_2186).
* L-Rhamnose <=> L-Rhamnulose (R02437, EC 5.3.1.14). Catalysed by L-rhamnose isomerase: rhaA (i02_4446).
* L-Rhamnulose => L-Rhamnulose 1-phosphate. ATP + L-Rhamnulose <=> ADP + L-Rhamnulose 1-phosphate (R03014, EC 2.7.1.5). Catalysed by rhamnulokinase: rhaB (i02_4447).
* L-Rhamnulose 1-phosphate => (S)-Lactaldehyde + Glycerone phosphate. L-Rhamnulose 1-phosphate <=> Glycerone phosphate + (S)-Lactaldehyde (R02263, EC 4.1.2.19). Catalysed by rhamnulose-1-phosphate aldolase: rhaD (i02_4445).
* L-Rhamnonate => 2-Dehydro-3-deoxy-L-rhamnonate. L-Rhamnonate <=> 2-Dehydro-3-deoxy-L-rhamnonate + H2O (R03774, EC 4.2.1.90). Catalysed by L-rhamnonate dehydratase: yfaW (i02_2588).
* 2-Dehydro-3-deoxy-L-rhamnonate => (S)-Lactaldehyde. 2-Dehydro-3-deoxy-L-rhamnonate <=> (S)-Lactaldehyde + Pyruvate (R02261, EC 4.1.2.53). Catalysed by 2-dehydro-3-deoxy-L-rhamnonate aldolase: yfaU (i02_2586).
* D-Sorbitol <=> D-Fructose. D-Sorbitol + NAD+ <=> D-Fructose + NADH + H+ (R00875, EC 1.1.1.14). Catalysed by L-iditol 2-dehydrogenase: ydjJ (i02_1997).
* alpha-D-Glucose <=> D-Fructose (R00878, EC 5.3.1.5). Catalysed by xylose isomerase: xylA (i02_4052).
* D-Sorbitol => Sorbitol 6-phosphate. Protein N(pi)-phospho-L-histidine + D-Sorbitol <=> Protein histidine + Sorbitol 6-phosphate (R05820, EC 2.7.1.198). Catalysed by glucitol/sorbitol PTS system EIIA component: srlB (i02_2989); glucitol/sorbitol PTS system EIIB component: srlE (i02_2988); glucitol/sorbitol PTS system EIIC component: srlA (i02_2987).
* Sorbitol 6-phosphate <=> Sorbose 1-phosphate. Sorbitol 6-phosphate + NADP+ <=> Sorbose 1-phosphate + NADPH + H+ (R03234, EC 1.1.1.-). Catalysed by L-sorbose 1-phosphate reductase: i02_3235, i02_4570.
* Sorbitol 6-phosphate <=> D-Fructose 6-phosphate. Sorbitol 6-phosphate + NAD+ <=> D-Fructose 6-phosphate + NADH + H+ (R07133, EC 1.1.1.140). Catalysed by sorbitol-6-phosphate 2-dehydrogenase: srlD (i02_2990), i02_4575.
* L-Fucose <=> L-Fuculose (R03163, EC 5.3.1.25, 5.3.1.3). Catalysed by L-fucose/D-arabinose isomerase: fucI (i02_3095).
* L-Fuculose => L-Fuculose 1-phosphate. ATP + L-Fuculose <=> ADP + L-Fuculose 1-phosphate (R03241, EC 2.7.1.51). Catalysed by L-fuculokinase: fucK (i02_3096).
* L-Fuculose 1-phosphate => (S)-Lactaldehyde + Glycerone phosphate. L-Fuculose 1-phosphate <=> Glycerone phosphate + (S)-Lactaldehyde (R02262, EC 4.1.2.17). Catalysed by L-fuculose-phosphate aldolase: fucA (i02_3092).
* D-Allose => D-Allose 6-phosphate. ATP + D-Allose <=> ADP + D-Allose 6-phosphate (R03576, EC 2.7.1.55). Catalysed by allose kinase: yjcT (i02_4673).
* D-Allose 6-phosphate <=> D-Allulose 6-phosphate (R09030, EC 5.3.1.6). Catalysed by ribose 5-phosphate isomerase B: rpiB (i02_4679).
* D-Allulose 6-phosphate <=> D-Fructose 6-phosphate (R09031, EC 5.1.3.-). Catalysed by D-allulose-6-phosphate 3-epimerase: yjcU (i02_4674).
* L-Sorbose => Sorbose 1-phosphate. Protein N(pi)-phospho-L-histidine + L-Sorbose <=> Protein histidine + Sorbose 1-phosphate (R04076, EC 2.7.1.206). Catalysed by sorbose PTS system EIIA component: i02_4574; sorbose PTS system EIIB component: i02_4573; sorbose PTS system EIIC component: i02_4572; sorbose PTS system EIID component: i02_4571.
* alpha-L-Fucopyranose <=> beta-L-Fucopyranose (R10764, EC 5.1.3.29). Catalysed by L-fucose mutarotase: fucU (i02_3097).
* D-Mannitol 1-phosphate <=> D-Fructose 6-phosphate. D-Mannitol 1-phosphate + NAD+ <=> D-Fructose 6-phosphate + NADH + H+ (R00758, EC 1.1.1.17). Catalysed by mannitol-1-phosphate 5-dehydrogenase: mtlD (i02_4082).
* D-Mannitol 1-phosphate <=> Mannitol. D-Mannitol 1-phosphate + H2O <=> Mannitol + Orthophosphate (R02167, EC 3.1.3.22). Catalysed by mannitol-1-/sugar-/sorbitol-6-phosphatase: yfbT (i02_2633); mannitol-1-/sugar-/sorbitol-6-/2-deoxyglucose-6-phosphatase: yniC (i02_1947).
* Mannitol => D-Mannitol 1-phosphate. Protein N(pi)-phospho-L-histidine + Mannitol <=> Protein histidine + D-Mannitol 1-phosphate (R02704, EC 2.7.1.197). Catalysed by mannitol PTS system EIIA component: cmtB (i02_3237); mannitol PTS system EIICBA or EIICB component: cmtA (i02_3236), mtlA (i02_4081).

The pathway described above: Fructose and mannose metabolism - Escherichia coli clone D i2
KEGG pathway eld00051
Class: Metabolism > Carbohydrate metabolism

Modules complete in this genome
* GDP-L-Fuc biosynthesis, GDP-Man => GDP-L-Fuc (M01016)
* GDP-Man biosynthesis, Fru-6P => GDP-Man (M01000)
